Cardiolipin Biosynthesis CL(10:0/16:0/20:1(11Z)/24:1(9Z)) (PW005292)

Organism: Saccharomyces cerevisiae S288C
Source: YMDB

Reactions of these enzymes among the pathway's metabolites:
1. PA(10:0/16:0) + Hydrogen Ion + Cytidine triphosphate => Pyrophosphate + CDP-DG(10:0/16:0); enzyme: Phosphatidate cytidylyltransferase (CDS1), Phosphatidate cytidylyltransferase, mitochondrial (TAM41)
2. CDP-DG(10:0/16:0) + Glycerol 3-phosphate => PGP(16:0/16:0) + Hydrogen Ion + Cytidine monophosphate; enzyme: CDP-diacylglycerol--glycerol-3-phosphate 3-phosphatidyltransferase (PGS1)
3. PGP(16:0/16:0) + water => phosphate + PG(16:0/16:0); enzyme: Phosphatidylglycerophosphatase GEP4, mitochondrial (GEP4)
4. PG(16:0/16:0) + CDP-DG(20:1(11Z)/24:1(9Z)) => Cytidine monophosphate + Hydrogen Ion + CL(10:0/16:0/20:1(11Z)/24:1(9Z)); enzyme: Cardiolipin synthase (CRD1)
5. CL(10:0/16:0/20:1(11Z)/24:1(9Z)) => 1-MLCL(0:0/16:0/16:0/16:0); enzyme: Cld1p (N1P9W4)
6. 2-MLCL(10:0/16:0/20:1(11Z)/0:0) => CL(10:0/16:0/20:1(11Z)/24:1(9Z)); enzyme: Taz1p (N1NWI7)

Proteins:
Probable 1-acyl-sn-glycerol-3-phosphate acyltransferase (SLC1, YDL052C, P33333); Glycerol-3-phosphate O-acyltransferase 1 (GPT1, YBL011W, P32784); Glycerol-3-phosphate O-acyltransferase 2 (GPT2, YKR067W, P36148); Lysophospholipid acyltransferase (ALE1, YOR175C, Q08548); CDP-diacylglycerol--glycerol-3-phosphate 3-phosphatidyltransferase (PGS1, YCL004W, P25578); Phosphatidate cytidylyltransferase (CDS1, YBR029C, P38221); Cardiolipin synthase (CRD1, YDL142C, Q07560); Lipase 5 (TGL5, YOR081C, Q12043); Lipase 4 (TGL4, YKR089C, P36165); Phosphatidylglycerophosphatase GEP4, mitochondrial (GEP4, YHR100C, P38812); Taz1p (N1NWI7); Cld1p (N1P9W4); Mitochondrial distribution and morphology protein 35 (MDM35, YKL053C-A, O60200); Mitochondrial distribution and morphology protein 10 (MDM10, YAL010C, P18409); Maintenance of mitochondrial morphology protein 1 (MMM1, YLL006W, P41800); Mitochondrial distribution and morphology protein 34 (MDM34, YGL219C, P53083); Phosphatidate cytidylyltransferase, mitochondrial (TAM41, YGR046W, P53230); Protein UPS1, mitochondrial (UPS1, YLR193C, Q05776); Lysophosphatidic acid:oleoyl-CoA acyltransferase 1 (LOA1, YPR139C, Q06508); Mitochondrial distribution and morphology protein 12 (MDM12, YOL009C, Q92328)

Metabolites:
Coenzyme A; Glycerol 3-phosphate; Pyrophosphate; LPA(16:0/0:0); Cytidine triphosphate; Palmityl-CoA; Dihydroxyacetone phosphate; Cytidine monophosphate; NADPH; NADP; hexadec-2-enoyl-CoA; palmitoyl-CoA; hydron; water; phosphate; PA(16:0/16:1(9Z)); CL(10:0/16:0/20:1(11Z)/24:1(9Z)); 1-MLCL(0:0/16:0/16:0/16:0); 2-MLCL(10:0/16:0/20:1(11Z)/0:0); CDP-DG(10:0/16:0); CDP-DG(20:1(11Z)/24:1(9Z)); PA(10:0/16:0); PGP(16:0/16:0); PG(16:0/16:0); Glycerone phosphate